faecalibacterium_taiwanense (brovolia/bacmodel): S-adenosyl-L-methionine salvage I
Organism: Faecalibacterium taiwanense
4 reactions and 2 genes.

- Homocysteine + 5-Methyltetrahydropteroyltri-L-glutamate => L-Methionine + Tetrahydropteroyltri-L-glutamate in the cytosol. 5-Methyltetrahydropteroyltri-L-glutamate:L-homocysteine S-methyltransferase (EC 2.1.1.14), no gene assigned. KEGG R04405; MetaNetX MNXR101555.
- H2O + ATP + L-Methionine => PPi + Phosphate + H+ + S-Adenosyl-L-methionine in the cytosol. ATP:L-methionine S-adenosyltransferase (EC 2.5.1.6), encoded by scaffold1_size448814_48. KEGG R00177; MetaNetX MNXR101407.
- 5-Methyltetrahydropteroyltri-L-glutamate + Selenohomocysteine <=> Tetrahydropteroyltri-L-glutamate + Selenomethionine in the cytosol. 5-methyltetrahydropteroyltri-L-glutamate:L-selenohomocysteine Se-methyltransferase (EC 2.1.1.13), encoded by scaffold5_size311984_196.
- H2O + ATP + Selenomethionine => PPi + Phosphate + H+ + Se-Adenosylselenomethionine in the cytosol. ATP:L-selenomethione S-adenosyltransferase (EC 2.5.1.6), encoded by scaffold1_size448814_48. KEGG R04771; MetaNetX MNXR104321.

Genes: scaffold1_size448814_48, scaffold5_size311984_196